One subsystem of task3_part1 (Omid-SH/COBRA-toolbox), a genome-scale metabolic model of an organism or community that the file does not name: 160 reactions.
The model file names no subsystems; reactions are grouped by the subsystem or pathway that their identifiers have in BiGG, VMH, KEGG or MetaCyc, so a group may be only a fragment of its pathway.

1. Acyl-carrier protein synthase, EC 2.7.8.7
   Apoprotein + CoA → Adenosine 3',5'-bisphosphate + ACP + H+  (cytosol)

2. 4-amino-4-deoxychorismate synthase, EC 2.6.1.85
   Chorismate + gln-L → 4-amino-4-deoxychorismate + glu-L  (cytosol)

3. 4-aminobenzoate synthase, EC 4.1.3.38
   4-amino-4-deoxychorismate → 4-Aminobenzoate + H+ + Pyruvate  (cytosol)

4. Dihydropteroate synthase, EC 2.5.1.15
   6-hydroxymethyl-dihydropterin pyrophosphate + 4-Aminobenzoate → Dihydropteroate + Diphosphate  (cytosol)

5. Dihydrofolate synthase, EC 6.3.2.12, 6.3.2.17
   Dihydropteroate + ATP C10H12N5O13P3 + glu-L → ADP C10H12N5O10P2 + 7,8-Dihydrofolate + H+ + Phosphate  (cytosol)

6. Dihydrofolate reductase, EC 1.5.1.3
   7,8-Dihydrofolate + H+ + NADPH ⇌ NADP+ + 5,6,7,8-Tetrahydrofolate  (cytosol)

7. 1-deoxy-D-xylulose 5-phosphate synthase, EC 2.2.1.7
   Glyceraldehyde 3-phosphate + H+ + Pyruvate → CO2 + 1-deoxy-D-xylulose 5-phosphate  (cytosol)

8. 1-deoxy-D-xylulose reductoisomerase, EC 1.1.1.267
   1-deoxy-D-xylulose 5-phosphate + H+ + NADPH → 2-C-methyl-D-erythritol 4-phosphate + NADP+  (cytosol)

9. 2-C-methyl-D-erythritol 4-phosphate cytidylyltransferase, EC 2.7.7.60
   2-C-methyl-D-erythritol 4-phosphate + CTP C9H12N3O14P3 + H+ → 4-(cytidine 5'-diphospho)-2-C-methyl-D-erythritol + Diphosphate  (cytosol)

10. 4-(cytidine 5'-diphospho)-2-C-methyl-D-erythritol kinase, EC 2.7.1.148
   4-(cytidine 5'-diphospho)-2-C-methyl-D-erythritol + ATP C10H12N5O13P3 → 2-phospho-4-(cytidine 5'-diphospho)-2-C-methyl-D-erythritol + ADP C10H12N5O10P2 + H+  (cytosol)

11. 2-C-methyl-D-erythritol 2,4-cyclodiphosphate synthase, EC 4.6.1.12
   2-phospho-4-(cytidine 5'-diphospho)-2-C-methyl-D-erythritol → 2-C-methyl-D-erythritol 2,4-cyclodiphosphate + CMP C9H12N3O8P  (cytosol)

12. 2C-methyl-D-erythritol 2,4 cyclodiphosphate dehydratase
   2-C-methyl-D-erythritol 2,4-cyclodiphosphate + NADH → 1-hydroxy-2-methyl-2-(E)-butenyl 4-diphosphate + H2O + NAD+  (cytosol)

13. 1-hydroxy-2-methyl-2-(E)-butenyl 4-diphosphate reductase (dmpp), EC 1.17.1.2
   1-hydroxy-2-methyl-2-(E)-butenyl 4-diphosphate + H+ + NADH → Dimethylallyl diphosphate + H2O + NAD+  (cytosol)

14. Dimethylallyltranstransferase, EC 2.5.1.1
   Dimethylallyl diphosphate + Isopentenyl diphosphate → Geranyl diphosphate + Diphosphate  (cytosol)

15. Geranyltranstransferase, EC 2.5.1.10
   Geranyl diphosphate + Isopentenyl diphosphate → Farnesyl diphosphate + Diphosphate  (cytosol)

16. Heme O synthase, EC 2.5.1.-
   Farnesyl diphosphate + H2O + Protoheme C34H30FeN4O4 → Heme O C49H56FeN4O5 + Diphosphate  (cytosol)

17. Octaprenyl pyrophosphate synthase, EC 2.5.1.90
   Farnesyl diphosphate + 5 Isopentenyl diphosphate → All-trans-Octaprenyl diphosphate + 5 Diphosphate  (cytosol)

18. 1,4-dihydroxy-2-naphthoate octaprenyltransferase, EC 2.5.1.74
   1,4-Dihydroxy-2-naphthoate + All-trans-Octaprenyl diphosphate + H+ → 2-Demethylmenaquinol 8 + CO2 + Diphosphate  (cytosol)

19. S-adenosylmethione:2-demthylmenaquinole methyltransferase (menaquinone 8), EC 2.1.1.163
   2-Demethylmenaquinol 8 + S-Adenosyl-L-methionine → Menaquinol 8 + S-Adenosyl-L-homocysteine + H+  (cytosol)

20. Hydroxybenzoate octaprenyltransferase, EC 2.5.1.39
   4-Hydroxybenzoate + All-trans-Octaprenyl diphosphate → 3-Octaprenyl-4-hydroxybenzoate + Diphosphate  (cytosol)

21. Octaprenyl-hydroxybenzoate decarboxylase, EC 4.1.1.98
   3-Octaprenyl-4-hydroxybenzoate + H+ → 2-Octaprenylphenol + CO2  (cytosol)

22. 2-Octaprenylphenol hydroxylase
   2-Octaprenylphenol + 0.5 O2 → 2-Octaprenyl-6-hydroxyphenol  (cytosol)

23. 2-octaprenyl-6-hydroxyphenol methylase, EC 2.1.1.222
   2-Octaprenyl-6-hydroxyphenol + S-Adenosyl-L-methionine → 2-Octaprenyl-6-methoxyphenol + S-Adenosyl-L-homocysteine + H+  (cytosol)

24. 2-octaprenyl-6-methoxyphenol hydroxylase
   2-Octaprenyl-6-methoxyphenol + 0.5 O2 → 2-Octaprenyl-6-methoxy-1,4-benzoquinol  (cytosol)

25. 2-Octaprenyl-6-methoxy-benzoquinol methylase, EC 2.1.1.201
   2-Octaprenyl-6-methoxy-1,4-benzoquinol + S-Adenosyl-L-methionine → 2-Octaprenyl-3-methyl-6-methoxy- 1,4-benzoquinol + S-Adenosyl-L-homocysteine + H+  (cytosol)

26. 2-Octaprenyl-3-methyl-6-methoxy-1,4-benzoquinol hydroxylase
   2-Octaprenyl-3-methyl-6-methoxy- 1,4-benzoquinol + 0.5 O2 → 2-Octaprenyl-3-methyl-5-hydroxy-6-methoxy-1,4-benzoquinol  (cytosol)

27. 3-Dimethylubiquinonol 3-methyltransferase, EC 2.1.1.64
   2-Octaprenyl-3-methyl-5-hydroxy-6-methoxy-1,4-benzoquinol + S-Adenosyl-L-methionine → S-Adenosyl-L-homocysteine + H+ + Ubiquinol-8  (cytosol)

28. 2-Octaprenyl-3-methyl-6-methoxy-1,4-benzoquinol hydroxylase (anaerobic)
   2-Octaprenyl-3-methyl-6-methoxy- 1,4-benzoquinol + 2 ATP C10H12N5O13P3 + 3 H2O + NAD+ → 2-Octaprenyl-3-methyl-5-hydroxy-6-methoxy-1,4-benzoquinol + 2 ADP C10H12N5O10P2 + 3 H+ + NADH + 2 Phosphate  (cytosol)

29. 2-octaprenyl-6-methoxyphenol hydroxylase (anaerobic)
   2-Octaprenyl-6-methoxyphenol + 2 ATP C10H12N5O13P3 + 3 H2O + NAD+ → 2-Octaprenyl-6-methoxy-1,4-benzoquinol + 2 ADP C10H12N5O10P2 + 3 H+ + NADH + 2 Phosphate  (cytosol)

30. 2-Octaprenylphenol hydroxylase (anaerobic)
   2-Octaprenylphenol + 2 ATP C10H12N5O13P3 + 3 H2O + NAD+ → 2-Octaprenyl-6-hydroxyphenol + 2 ADP C10H12N5O10P2 + 3 H+ + NADH + 2 Phosphate  (cytosol)

31. Undecaprenyl diphosphate synthase, EC 2.5.1, 2.5.1.31, 2.5.1.
   Farnesyl diphosphate + 8 Isopentenyl diphosphate → 8 Diphosphate + Undecaprenyl diphosphate  (cytosol)

32. Isopentenyl-diphosphate D-isomerase, EC 5.3.3.2
   Isopentenyl diphosphate ⇌ Dimethylallyl diphosphate  (cytosol)

33. 1-hydroxy-2-methyl-2-(E)-butenyl 4-diphosphate reductase (ipdp), EC 1.17.1.2
   1-hydroxy-2-methyl-2-(E)-butenyl 4-diphosphate + H+ + NADH → H2O + Isopentenyl diphosphate + NAD+  (cytosol)

34. Pyridoxine 5'-phosphate synthase
   1-deoxy-D-xylulose 5-phosphate + NAD+ + O-Phospho-4-hydroxy-L-threonine → CO2 + 2 H2O + H+ + NADH + Pyridoxine 5'-phosphate + Phosphate  (cytosol)

35. Pyridoxine 5'-phosphate oxidase (anaerboic
   Pyridoxine 5'-phosphate + NAD+ → H+ + NADH + Pyridoxal 5'-phosphate  (cytosol)

36. D-alanine transaminase
   Pyridoxal 5'-phosphate + ala-D → Pyridoxamine 5'-phosphate + Pyruvate  (cytosol)

37. Hypothetical enyme, EC 3.1.3.74
   H2O + Pyridoxamine 5'-phosphate → Pyridoxamine + Phosphate  (cytosol)

38. Pyridoxamine kinase, EC 2.7.1.35
   ATP C10H12N5O13P3 + Pyridoxamine → ADP C10H12N5O10P2 + H+ + Pyridoxamine 5'-phosphate  (cytosol)

39. Pyridoxamine 5'-phosphate oxidase, EC 1.4.3.5
   H2O + O2 + Pyridoxamine 5'-phosphate → Hydrogen peroxide + Ammonium + Pyridoxal 5'-phosphate  (cytosol)

40. Alanine transaminase
   ala-L + Pyridoxal 5'-phosphate → Pyridoxamine 5'-phosphate + Pyruvate  (cytosol)

41. Pyridoxal 5-phosphate phosphatase, EC 3.1.3.74
   H2O + Pyridoxal 5'-phosphate → Phosphate + Pyridoxal  (cytosol)

42. Pyridoxal kinase, EC 2.7.1.35
   Pyridoxal + ATP C10H12N5O13P3 → ADP C10H12N5O10P2 + H+ + Pyridoxal 5'-phosphate  (cytosol)

43. Pyridoxine 5'-phosphate oxidase, EC 1.4.3.5
   O2 + Pyridoxine 5'-phosphate → Hydrogen peroxide + Pyridoxal 5'-phosphate  (cytosol)

44. Pyridoxine 5-phosphate phosphatase, EC 3.1.3.74
   H2O + Pyridoxine 5'-phosphate → Pyridoxine + Phosphate  (cytosol)

45. Pyridoxine kinase, EC 2.7.1.35
   ATP C10H12N5O13P3 + Pyridoxine → ADP C10H12N5O10P2 + H+ + Pyridoxine 5'-phosphate  (cytosol)

46. Thiazole phosphate synthesis
   tyr-L + ATP C10H12N5O13P3 + cys-L + 1-deoxy-D-xylulose 5-phosphate → 4-Hydroxy-benzyl alcohol + 4-Methyl-5-(2-phosphoethyl)-thiazole + ala-L + AMP C10H12N5O7P + CO2 + H2O + H+ + Diphosphate  (cytosol)

47. Thiamine-phosphate diphosphorylase, EC 2.5.1.3
   2-Methyl-4-amino-5-hydroxymethylpyrimidine diphosphate + 4-Methyl-5-(2-phosphoethyl)-thiazole + H+ → Diphosphate + Thiamin monophosphate  (cytosol)

48. Thiamine-phosphate kinase, EC 2.7.4.16
   ATP C10H12N5O13P3 + Thiamin monophosphate → ADP C10H12N5O10P2 + Thiamine diphosphate  (cytosol)

49. 2-oxoglutarate decarboxylase, EC 4.1.1.71
   Thiamine diphosphate + 2-Oxoglutarate + H+ → Succinate semialdehyde-thiamin diphosphate anion + CO2  (cytosol)

50. 2-succinyl-6-hydroxy-2,4-cyclohexadiene 1-carboxylate synthase
   Isochorismate + Succinate semialdehyde-thiamin diphosphate anion → 2-Succinyl-6-hydroxy-2,4-cyclohexadiene-1-carboxylate + Pyruvate + Thiamine diphosphate  (cytosol)

51. O-succinylbenzoate-CoA synthase, EC 4.2.1.113
   2-Succinyl-6-hydroxy-2,4-cyclohexadiene-1-carboxylate → H2O + O-Succinylbenzoate  (cytosol)

52. O-succinylbenzoate-CoA ligase, EC 6.2.1.26
   O-Succinylbenzoate + ATP C10H12N5O13P3 + CoA → AMP C10H12N5O7P + Diphosphate + O-Succinylbenzoyl-CoA  (cytosol)

53. Naphthoate synthase, EC 4.1.3.36
   O-Succinylbenzoyl-CoA → CoA + 1,4-Dihydroxy-2-naphthoate  (cytosol)

54. Thiamin pyrophosphatase, EC 3.6.1, 3.6.1.-, 3.6.1.15
   H2O + Thiamine diphosphate → Thiamin monophosphate + H+ + Phosphate  (cytosol)

55. 8-amino-7-oxononanoate synthase, EC 2.3.1.47
   Pimeloyl-CoA + ala-L + H+ ⇌ 8-Amino-7-oxononanoate + CO2 + CoA  (cytosol)

56. Adenosylmethionine-8-amino-7-oxononanoate transaminase, EC 2.6.1.62
   8-Amino-7-oxononanoate + S-Adenosyl-L-methionine ⇌ S-Adenosyl-4-methylthio-2-oxobutanoate + 7,8-Diaminononanoate  (cytosol)

57. Dethiobiotin synthase, EC 6.3.3.3
   ATP C10H12N5O13P3 + CO2 + 7,8-Diaminononanoate → ADP C10H12N5O10P2 + Dethiobiotin + 3 H+ + Phosphate  (cytosol)

58. Biotin synthase, EC 2.8.1.6
   Dethiobiotin + Sulfur + S-Adenosyl-L-methionine → met-L + Biotin + dad-5 + H+  (cytosol)

59. 5'-deoxyadenosine nuclosidase
   dad-5 + H2O → 5'-deoxyribose + Adenine  (cytosol)

60. Gamma-glutamylcysteine synthetase, EC 6.3.2.2
   ATP C10H12N5O13P3 + cys-L + glu-L → Gamma-L-Glutamyl-L-cysteine + ADP C10H12N5O10P2 + H+ + Phosphate  (cytosol)

61. Glutathione synthetase, EC 6.3.2.3
   ATP C10H12N5O13P3 + Gamma-L-Glutamyl-L-cysteine + Glycine → ADP C10H12N5O10P2 + Reduced glutathione + H+ + Phosphate  (cytosol)

62. Formaldehyde glutathione ligase (spontaneous), EC 4.4.1.22
   Formaldehyde + Reduced glutathione ⇌ Hydroxymethylglutathione  (cytosol)

63. Formaldehyde dehydrogenase, EC 1.1.1, 1.1.1.284
   Hydroxymethylglutathione + NAD+ ⇌ S-Formylglutathione + H+ + NADH  (cytosol)

64. S-Formylglutathione hydralase, EC 3.1.2.12
   S-Formylglutathione + H2O → Formate + Reduced glutathione + H+  (cytosol)

65. Glutathione oxidoreductase, EC 1.8.1.7
   Oxidized glutathione + H+ + NADPH ⇌ 2 Reduced glutathione + NADP+  (cytosol)

66. Glutamyl-tRNA synthetase, EC 6.1.1, 6.1.1.17, 6.1.1.24
   ATP C10H12N5O13P3 + glu-L + TRNA (Glu) → AMP C10H12N5O7P + L-Glutamyl-tRNA(Glu) + Diphosphate  (cytosol)

67. Glutamyl-tRNA reductase, EC 1.2.1.70
   L-Glutamyl-tRNA(Glu) + H+ + NADPH → TRNA (Glu) + L-Glutamate 1-semialdehyde + NADP+  (cytosol)

68. Glutamate-1-semialdehyde aminotransferase, EC 5.4.3.8
   L-Glutamate 1-semialdehyde ⇌ 5-Amino-4-oxopentanoate  (cytosol)

69. Porphobilinogen synthase, EC 4.2.1.24
   2 5-Amino-4-oxopentanoate → 2 H2O + H+ + Porphobilinogen  (cytosol)

70. Hydroxymethylbilane synthase, EC 2.5.1.61, 4.3.1.8
   4 Porphobilinogen + H2O → Hydroxymethylbilane + 4 Ammonium  (cytosol)

71. Uroporphyrinogen-III synthase, EC 4.2.1.75
   Hydroxymethylbilane → H2O + Uroporphyrinogen III  (cytosol)

72. Uroporphyrinogen methyltransferase, EC 2.1.1.107
   Uroporphyrinogen III + 2 S-Adenosyl-L-methionine → 2 S-Adenosyl-L-homocysteine + Dihydrosirohydrochlorin + H+  (cytosol)

73. Sirohydrochlorin dehydrogenase (NAD), EC 1.3.1.76
   Dihydrosirohydrochlorin + NAD+ → Sirohydrochlorin + H+ + NADH  (cytosol)

74. Sirohydrochlorin ferrochelatase, EC 4.99.1.4
   Fe2+ + Sirohydrochlorin → Siroheme C42H36FeN4O16 + 3 H+  (cytosol)

75. Uroporphyrinogen decarboxylase (uroporphyrinogen III), EC 4.1.1.37
   4 H+ + Uroporphyrinogen III → 4 CO2 + Coproporphyrinogen III  (cytosol)

76. Coproporphyrinogen oxidase (O2 required), EC 1.3.3.3
   Coproporphyrinogen III + 2 H+ + O2 → Protoporphyrinogen IX + 2 CO2 + 2 H2O  (cytosol)

77. Protoporphyrinogen oxidase (aerobic), EC 1.3.3.4
   1.5 O2 + Protoporphyrinogen IX → 3 H2O + Protoporphyrin  (cytosol)

78. Ferrochelatase, EC 4.99.1.1
   Protoporphyrin + Fe2+ → Protoheme C34H30FeN4O4 + 2 H+  (cytosol)

79. Protoporphyrinogen oxidase (anaerobic), EC 1.3.3.4
   3 Fumarate + Protoporphyrinogen IX → Protoporphyrin + 3 Succinate  (cytosol)

80. Oxygen Independent coproporphyrinogen-III oxidase, EC 1.3.98.3, 1.3.99.22
   2 S-Adenosyl-L-methionine + Coproporphyrinogen III → 2 CO2 + 2 dad-5 + 2 met-L + Protoporphyrinogen IX  (cytosol)

81. O-Phospho-4-hydroxy-L-threonine:2-oxoglutarate aminotransferase, EC 2.6.1.52
   2-Oxo-3-hydroxy-4-phosphobutanoate + glu-L ⇌ 2-Oxoglutarate + O-Phospho-4-hydroxy-L-threonine  (cytosol)

82. 4-Hydroxy-L-threonine synthase, EC 4.2.3, 4.2.3.1
   O-Phospho-4-hydroxy-L-threonine + H2O → 4-Hydroxy-L-threonine + Phosphate  (cytosol)

83. 4-amino-2-methyl-5-phosphomethylpyrimidine synthetase
   5-amino-1-(5-phospho-D-ribosyl)imidazole + H2O + NAD+ → 2 Formate + 4-Amino-2-methyl-5-phosphomethylpyrimidine + 3 H+ + NADH  (cytosol)

84. Phosphomethylpyrimidine kinase, EC 2.7.4.7
   4-Amino-2-methyl-5-phosphomethylpyrimidine + ATP C10H12N5O13P3 → 2-Methyl-4-amino-5-hydroxymethylpyrimidine diphosphate + ADP C10H12N5O10P2  (cytosol)

85. 2-Methyl-4-amino-5-hydroxymethylpyrimidine diphosphatase
   2-Methyl-4-amino-5-hydroxymethylpyrimidine diphosphate + H2O → 4-Amino-2-methyl-5-phosphomethylpyrimidine + H+ + Phosphate  (cytosol)

86. Aspartate 1-decarboxylase, EC 4.1.1.11, 4.1.1.15
   asp-L + H+ → ala-B + CO2  (cytosol)

87. Pantothenate synthase, EC 6.3.2.1
   ala-B + ATP C10H12N5O13P3 + (R)-Pantoate → (R)-Pantothenate + AMP C10H12N5O7P + H+ + Diphosphate  (cytosol)

88. Pantothenate kinase, EC 2.7.1.33
   ATP C10H12N5O13P3 + (R)-Pantothenate → D-4'-Phosphopantothenate + ADP C10H12N5O10P2 + H+  (cytosol)

89. Phosphopantothenate-cysteine ligase, EC 6.3.2.5
   D-4'-Phosphopantothenate + CTP C9H12N3O14P3 + cys-L → N-((R)-4-Phosphopantothenoyl)-L-cysteine + CMP C9H12N3O8P + H+ + Diphosphate  (cytosol)

90. Phosphopantothenoylcysteine decarboxylase, EC 4.1.1.36
   N-((R)-4-Phosphopantothenoyl)-L-cysteine + H+ → Pantetheine 4'-phosphate + CO2  (cytosol)

91. Pantetheine-phosphate adenylyltransferase, EC 2.7.7.3
   ATP C10H12N5O13P3 + H+ + Pantetheine 4'-phosphate → Dephospho-CoA + Diphosphate  (cytosol)

92. Dephospho-CoA kinase, EC 2.7.1.24
   Dephospho-CoA + ATP C10H12N5O13P3 → ADP C10H12N5O10P2 + CoA + H+  (cytosol)

93. Triphosphoribosyl-dephospho-CoA synthase, EC 2.4.2.52
   ATP C10H12N5O13P3 + Dephospho-CoA → 2'-(5''-triphosphoribosyl)-3'-dephospho-CoA + Adenine  (cytosol)

94. L-aspartate oxidase
   Ubiquinone-8 + asp-L → Iminoaspartate + Ubiquinol-8 + H+  (cytosol)

95. Quinolinate synthase, EC 2.5.1.72
   Dihydroxyacetone phosphate + Iminoaspartate → 2 H2O + Phosphate + Quinolinate  (cytosol)

96. Nicotinate-nucleotide diphosphorylase (carboxylating), EC 2.4.2.19
   Quinolinate + 2 H+ + 5-Phospho-alpha-D-ribose 1-diphosphate → CO2 + Nicotinate D-ribonucleotide + Diphosphate  (cytosol)

97. Nicotinate-nucleotide dimethylbenzimidazole phosphoribosyltransferase, EC 2.4.2.21
   5,6-Dimethylbenzimidazole + Nicotinate D-ribonucleotide → N1-(5-Phospho-alpha-D-ribosyl)-5,6-dimethylbenzimidazole + H+ + Nicotinate  (cytosol)

98. Alpha-ribazole 5-phosphate phosphatase, EC 3.1.3.73
   N1-(5-Phospho-alpha-D-ribosyl)-5,6-dimethylbenzimidazole + H2O → Phosphate + N1-(alpha-D-ribosyl)-5,6-dimethylbenzimidazole  (cytosol)

99. Adenosylcobalamin 5'-phosphate synthase, EC 2.7.8.26
   N1-(alpha-D-ribosyl)-5,6-dimethylbenzimidazole + Adenosine-GDP-cobinamide → GMP C10H12N5O8P + Adenosylcobalamin + H+  (cytosol)

100. Cob(I)alamin adenosyltransferase, EC 2.5.1.17
   ATP C10H12N5O13P3 + Cob(I)alamin + H+ ⇌ Adenosylcobalamin + Inorganic triphosphate  (cytosol)

101. Cobinamide adenyltransferase, EC 2.5.1.17
   Cobinamide + ATP C10H12N5O13P3 + H+ ⇌ Inorganic triphosphate + Adenosyl cobinamide  (cytosol)

102. Adenosyl cobinamide kinase, EC 2.7.1.156
   Adenosyl cobinamide + ATP C10H12N5O13P3 → Adenosyl cobinamide phosphate + ADP C10H12N5O10P2 + H+  (cytosol)

103. Adenosyl cobinamide phosphate guanyltransferase, EC 2.7.7.62
   Adenosyl cobinamide phosphate + GTP C10H12N5O14P3 + H+ → Adenosine-GDP-cobinamide + Diphosphate  (cytosol)

104. Nicotinic acid mononucleotide pyrophosphorylase, EC 6.3.4.21
   ATP C10H12N5O13P3 + H2O + Nicotinate + 5-Phospho-alpha-D-ribose 1-diphosphate → Nicotinate D-ribonucleotide + ADP C10H12N5O10P2 + Phosphate + Diphosphate  (cytosol)

105. L-aspartate oxidase
   Menaquinone 8 + asp-L → H+ + Iminoaspartate + Menaquinol 8  (cytosol)

106. L-aspartate oxidase, EC 1.5.99
   asp-L + Fumarate → Succinate + H+ + Iminoaspartate  (cytosol)

107. L-aspartate oxidase, EC 1.4.3.16
   asp-L + O2 → Hydrogen peroxide + H+ + Iminoaspartate  (cytosol)

108. Biotin sulfoxide reductase
   D-biotin d-sulfoxide + H+ + NADH → Biotin + H2O + NAD+  (cytosol)

109. Biotin sulfoxide reductase, EC 1.-.-.-
   D-biotin d-sulfoxide + H+ + NADPH → Biotin + H2O + NADP+  (cytosol)

110. Chorismate pyruvate lyase, EC 4.1.3.40
   Chorismate → 4-Hydroxybenzoate + Pyruvate  (cytosol)

111. 3,4-Dihydroxy-2-butanone-4-phosphate synthase, EC 4.1.99.12
   ru5p-D → 3,4-dihydroxy-2-butanone 4-phosphate + Formate + H+  (cytosol)

112. Riboflavin synthase, EC 2.5.1.78, 2.5.1.9
   4-(1-D-Ribitylamino)-5-aminouracil + 3,4-dihydroxy-2-butanone 4-phosphate → 6,7-Dimethyl-8-(1-D-ribityl)lumazine + 2 H2O + Phosphate  (cytosol)

113. Riboflavin synthase, EC 2.5.1.9
   2 6,7-Dimethyl-8-(1-D-ribityl)lumazine → 4-(1-D-Ribitylamino)-5-aminouracil + Riboflavin C17H20N4O6  (cytosol)

114. Flavin reductase, EC 1.5.1.30, 1.5.1.41
   H+ + NADPH + Riboflavin C17H20N4O6 → NADP+ + Reduced riboflavin  (cytosol)

115. Flavin reductase (NAD), EC 1.5.1.36, 1.5.1.41
   H+ + NADH + Riboflavin C17H20N4O6 → NAD+ + Reduced riboflavin  (cytosol)

116. Riboflavin kinase, EC 2.7.1.26
   ATP C10H12N5O13P3 + Riboflavin C17H20N4O6 → ADP C10H12N5O10P2 + FMN C17H19N4O9P + H+  (cytosol)

117. FMN adenylyltransferase, EC 2.7.7.2
   ATP C10H12N5O13P3 + FMN C17H19N4O9P + H+ → FAD + Diphosphate  (cytosol)

118. FMN reductase, EC 1.5.1.-, 1.5.1.36, 1.5.1.39
   FMN C17H19N4O9P + H+ + NADH → Reduced FMN + NAD+  (cytosol)

119. FMN reductase, EC 1.5.1.-, 1.5.1.38, 1.5.1.39
   FMN C17H19N4O9P + H+ + NADPH → Reduced FMN + NADP+  (cytosol)

120. 2,3-dihydroxybenzoylserine hydrolase
   2,3-dihydroxybenzoylserine + H2O → ser-L + 2,3-Dihydroxybenzoate  (cytosol)

121. 2,3-dihydro-2,3-dihydroxybenzoate dehydrogenase, EC 1.3.1.28
   2,3-Dihydro-2,3-dihydroxybenzoate + NAD+ ⇌ 2,3-Dihydroxybenzoate + H+ + NADH  (cytosol)

122. 2,3-dihydroxybenzoate adenylate synthase, EC 2.7.7.58
   2,3-Dihydroxybenzoate + ATP C10H12N5O13P3 + H+ → (2,3-Dihydroxybenzoyl)adenylate + Diphosphate  (cytosol)

123. Enterochelin synthase
   3 L-seryl-AMP + 3 (2,3-Dihydroxybenzoyl)adenylate → Enterochelin + 6 AMP C10H12N5O7P + 9 H+  (cytosol)

124. (L-seryl)adenylate synthase
   ATP C10H12N5O13P3 + H+ + ser-L ⇌ Diphosphate + L-seryl-AMP  (cytosol)

125. 1-Deoxy-D-xylulose kinase, EC 2.7.1
   1-deoxy-D-xylulose + ATP C10H12N5O13P3 → ADP C10H12N5O10P2 + 1-deoxy-D-xylulose 5-phosphate + H+  (cytosol) Closed in the default model.

126. Erythrose 4-phosphate dehydrogenase, EC 1.2.1.72
   D-Erythrose 4-phosphate + H2O + NAD+ ⇌ 4-Phospho-D-erythronate + 2 H+ + NADH  (cytosol)

127. Erythronate 4-phosphate (4per) dehydrogenase, EC 1.1.1.290
   4-Phospho-D-erythronate + NAD+ ⇌ H+ + NADH + 2-Oxo-3-hydroxy-4-phosphobutanoate  (cytosol)

128. FAD reductase, EC 1.5.1.36, 1.5.1.37, 1.5.1.45
   FAD + H+ + NADH → FADH2 + NAD+  (cytosol)

129. FAD reductase, EC 1.5.1.30, 1.5.1.45
   FAD + H+ + NADPH → FADH2 + NADP+  (cytosol)

130. Fe(III) reduction
   FADH2 + 2 Iron (Fe3+) → FAD + 2 Fe2+ + 2 H+  (cytosol)

131. GDP diphosphokinase, EC 2.7.6.5
   ATP C10H12N5O13P3 + GDP C10H12N5O11P2 → Guanosine 3',5'-bis(diphosphate) + AMP C10H12N5O7P + H+  (cytosol)

132. Guanosine-3',5'-bis(diphosphate) 3'-diphosphatase, EC 3.1.7.2
   H2O + Guanosine 3',5'-bis(diphosphate) → GDP C10H12N5O11P2 + Diphosphate  (cytosol)

133. Glutathione hydralase (periplasmic), EC 3.4.19, 3.4.19.13
   Reduced glutathione + H2O → Cys Gly C5H10N2O3S + glu-L  (periplasm)

134. GTP cyclohydrolase I, EC 3.5.4.16
   GTP C10H12N5O14P3 + H2O → 2-Amino-4-hydroxy-6-(erythro-1,2,3-trihydroxypropyl)dihydropteridine triphosphate + Formate + H+  (cytosol)

135. Dihydroneopterin triphosphate 2'-epimerase, EC 5.1.99.
   2-Amino-4-hydroxy-6-(erythro-1,2,3-trihydroxypropyl)dihydropteridine triphosphate ⇌ Dihydromonapterin-triphosphate  (cytosol)

136. Dihydroneopterin triphosphate pyrophosphatase, EC 3.6.1.67
   2-Amino-4-hydroxy-6-(erythro-1,2,3-trihydroxypropyl)dihydropteridine triphosphate + H2O → Dihydroneopterin monophosphate + H+ + Diphosphate  (cytosol)

137. Dihydroneopterin monophosphate dephosphorylase, EC 3.6.1, 3.6.1.-
   Dihydroneopterin monophosphate + H2O → Dihydroneopterin + Phosphate  (cytosol)

138. GTP cyclohydrolase II (25drapp), EC 3.5.4.25
   GTP C10H12N5O14P3 + 3 H2O → 2,5-Diamino-6-(ribosylamino)-4-(3H)-pyrimidinone 5'-phosphate + Formate + 2 H+ + Diphosphate  (cytosol)

139. Diaminohydroxyphosphoribosylaminopryrimidine deaminase (25drapp), EC 3.5.4.26
   2,5-Diamino-6-(ribosylamino)-4-(3H)-pyrimidinone 5'-phosphate + H2O + H+ → 5-Amino-6-(5'-phosphoribosylamino)uracil + Ammonium  (cytosol)

140. 5-amino-6-(5-phosphoribosylamino)uracil reductase, EC 1.1.1.193
   5-Amino-6-(5'-phosphoribosylamino)uracil + H+ + NADPH → 5-Amino-6-(5'-phosphoribitylamino)uracil + NADP+  (cytosol)

141. Pyrimidine phosphatase, EC 3.1.3.-, 3.1.3.104
   5-Amino-6-(5'-phosphoribitylamino)uracil + H2O → 4-(1-D-Ribitylamino)-5-aminouracil + Phosphate  (cytosol)

142. GTP diphosphokinase, EC 2.7.6.5
   ATP C10H12N5O13P3 + GTP C10H12N5O14P3 → AMP C10H12N5O7P + Guanosine 3'-diphosphate 5'-triphosphate + H+  (cytosol)

143. Guanosine-5'-triphosphate,3'-diphosphate diphosphatase, EC 3.6.1.11, 3.6.1.40
   Guanosine 3'-diphosphate 5'-triphosphate + H2O → H+ + Phosphate + Guanosine 3',5'-bis(diphosphate)  (cytosol)

144. Hydroxyethylthiazole kinase, EC 2.7.1.50
   4-Methyl-5-(2-hydroxyethyl)-thiazole + ATP C10H12N5O13P3 → 4-Methyl-5-(2-phosphoethyl)-thiazole + ADP C10H12N5O10P2 + H+  (cytosol)

145. Hydroxymethylpyrimidine kinase (ATP), EC 2.7.1.49
   4-Amino-5-hydroxymethyl-2-methylpyrimidine + ATP C10H12N5O13P3 → 4-Amino-2-methyl-5-phosphomethylpyrimidine + ADP C10H12N5O10P2 + H+  (cytosol)

146. 6-hydroxymethyl-dihydropterin pyrophosphokinase, EC 2.7.6.3
   6-hydroxymethyl dihydropterin + ATP C10H12N5O13P3 → 6-hydroxymethyl-dihydropterin pyrophosphate + AMP C10H12N5O7P + H+  (cytosol)

147. Isochorismate synthase, EC 5.4.4.2
   Chorismate ⇌ Isochorismate  (cytosol)

148. Isochorismatase, EC 3.3.2.1
   H2O + Isochorismate → 2,3-Dihydro-2,3-dihydroxybenzoate + Pyruvate  (cytosol)

149. 3-methyl-2-oxobutanoate hydroxymethyltransferase, EC 2.1.2.11
   3-Methyl-2-oxobutanoate + H2O + 5,10-Methylenetetrahydrofolate → 2-Dehydropantoate + 5,6,7,8-Tetrahydrofolate  (cytosol)

150. 2-dehydropantoate 2-reductase, EC 1.1.1.169
   2-Dehydropantoate + H+ + NADPH → (R)-Pantoate + NADP+  (cytosol)

151. NAD diphosphatase, EC 3.6.1.22, 3.6.1.9
   H2O + NAD+ → NMN C11H14N2O8P + AMP C10H12N5O7P + 2 H+  (cytosol)

152. Nicotinamide-nucleotide adenylyltransferase, EC 2.7.7.1, 2.7.7.18
   ATP C10H12N5O13P3 + H+ + NMN C11H14N2O8P → NAD+ + Diphosphate  (cytosol)

153. Nicotinamide-nucleotide amidase, EC 3.5.1.42
   H2O + NMN C11H14N2O8P → Ammonium + Nicotinate D-ribonucleotide  (cytosol)

154. NMN nucleosidase, EC 3.2.2.14
   H2O + NMN C11H14N2O8P → H+ + Nicotinamide + Alpha-D-Ribose 5-phosphate  (cytosol)

155. Nicotinamidase, EC 3.5.1.19
   H2O + Nicotinamide → Nicotinate + Ammonium  (cytosol)

156. NAD kinase, EC 2.7.1.23
   ATP C10H12N5O13P3 + NAD+ → ADP C10H12N5O10P2 + H+ + NADP+  (cytosol)

157. NAD nucleosidase, EC 3.2.2.5, 3.2.2.6, 3.5.1.-
   H2O + NAD+ → Nicotinamide + ADPribose C15H21N5O14P2 + H+  (cytosol)

158. NADP phosphatase, EC 3.1.3.-, 3.1.3.1, 3.1.3.2
   H2O + NADP+ → NAD+ + Phosphate  (cytosol)

159. NAD synthase (nh3), EC 6.3.1.5, 6.3.5.1
   Deamino-NAD+ + ATP C10H12N5O13P3 + Ammonium → AMP C10H12N5O7P + H+ + NAD+ + Diphosphate  (cytosol)

160. Thiamine kinase, EC 2.7.1.89
   ATP C10H12N5O13P3 + Thiamin → ADP C10H12N5O10P2 + H+ + Thiamin monophosphate  (cytosol)

Subsystem: Cofactor and Prosthetic Group Biosynthesis